Pathway: Carbon metabolism - Plantactinospora sp. KBS50
KEGG pathway plk01200
Organism: Plantactinospora sp. KBS50 (Prokaryotes > Bacteria > Actinomycetota > Plantactinospora)
Genes are placed on KEGG's reference pathway by orthology. The organism may not use every step.
Class: Pathway map

[Pentose phosphate pathway (Pentose phosphate cycle) (module M00004, complete in this genome)]
1. beta-D-Glucose 6-phosphate => D-Glucono-1,5-lactone 6-phosphate. beta-D-Glucose 6-phosphate + NADP+ <=> D-Glucono-1,5-lactone 6-phosphate + NADPH + H+ (R02736, EC 1.1.1.363, 1.1.1.49). Catalysed by glucose-6-phosphate 1-dehydrogenase: CIK06_19705. Alternatively: beta-D-Glucose 6-phosphate + NAD+ <=> D-Glucono-1,5-lactone 6-phosphate + NADH + H+ (R10907, EC 1.1.1.363). Catalysed by glucose-6-phosphate 1-dehydrogenase: CIK06_19705.
2. D-Glucono-1,5-lactone 6-phosphate => 6-Phospho-D-gluconate. D-Glucono-1,5-lactone 6-phosphate + H2O <=> 6-Phospho-D-gluconate (R02035, EC 3.1.1.31). Catalysed by 6-phosphogluconolactonase: pgl (CIK06_19715); 6-phosphogluconolactonase: CIK06_22905.
3. 6-Phospho-D-gluconate => D-Ribulose 5-phosphate. 6-Phospho-D-gluconate + NADP+ <=> D-Ribulose 5-phosphate + CO2 + NADPH + H+ (R01528, EC 1.1.1.44). Catalysed by 6-phosphogluconate dehydrogenase: gnd (CIK06_00015), CIK06_22330. Alternatively: 6-Phospho-D-gluconate + NAD+ <=> D-Ribulose 5-phosphate + CO2 + NADH + H+ (R10221, EC 1.1.1.343). Catalysed by 6-phosphogluconate dehydrogenase: gnd, CIK06_22330.
4. D-Ribulose 5-phosphate <=> D-Xylulose 5-phosphate (R01529, EC 5.1.3.1). Catalysed by ribulose-phosphate 3-epimerase: rpe (CIK06_11610).
5. From the product of step 3: D-Ribulose 5-phosphate <=> D-Ribose 5-phosphate. D-Ribose 5-phosphate <=> D-Ribulose 5-phosphate (R01056, EC 5.3.1.6). Catalysed by ribose 5-phosphate isomerase B: CIK06_22355.
6. D-Ribose 5-phosphate + D-Xylulose 5-phosphate <=> Sedoheptulose 7-phosphate + D-Glyceraldehyde 3-phosphate. Sedoheptulose 7-phosphate + D-Glyceraldehyde 3-phosphate <=> D-Ribose 5-phosphate + D-Xylulose 5-phosphate (R01641, EC 2.2.1.1). Catalysed by transketolase: CIK06_18370, CIK06_18375, CIK06_19690, CIK06_28360.
7. Sedoheptulose 7-phosphate + D-Glyceraldehyde 3-phosphate <=> D-Erythrose 4-phosphate + D-Fructose 6-phosphate (R08575, EC 2.2.1.2). Catalysed by transaldolase: tal (CIK06_19695).
8. D-Erythrose 4-phosphate + D-Xylulose 5-phosphate <=> D-Fructose 6-phosphate + D-Glyceraldehyde 3-phosphate. D-Fructose 6-phosphate + D-Glyceraldehyde 3-phosphate <=> D-Erythrose 4-phosphate + D-Xylulose 5-phosphate (R01067, EC 2.2.1.1). Catalysed by transketolase: CIK06_18370, CIK06_18375, CIK06_19690, CIK06_28360.
9. D-Fructose 6-phosphate <=> alpha-D-Glucose 6-phosphate. alpha-D-Glucose 6-phosphate <=> D-Fructose 6-phosphate (R13199, EC 5.3.1.9). Catalysed by glucose-6-phosphate isomerase: CIK06_10110, CIK06_19700; glucose/mannose-6-phosphate isomerase: CIK06_05250.
10. alpha-D-Glucose 6-phosphate <=> beta-D-Glucose 6-phosphate (R02739, EC 5.3.1.9). Catalysed by glucose-6-phosphate isomerase: CIK06_10110, CIK06_19700; glucose/mannose-6-phosphate isomerase: CIK06_05250.

[Glycolysis (Embden-Meyerhof pathway), glucose => pyruvate (module M00001, complete in this genome)]
1. alpha-D-Glucose => alpha-D-Glucose 6-phosphate. ATP + alpha-D-Glucose <=> ADP + alpha-D-Glucose 6-phosphate (R01786, EC 2.7.1.2). Catalysed by glucokinase: CIK06_06940, CIK06_20675, CIK06_26675. Alternatively: Polyphosphate + alpha-D-Glucose <=> Polyphosphate + alpha-D-Glucose 6-phosphate (R02189, EC 2.7.1.63). Catalysed by polyphosphate glucokinase: CIK06_25245.
2. alpha-D-Glucose 6-phosphate <=> D-Fructose 6-phosphate. Reaction R13199 (CIK06_10110, CIK06_19700, CIK06_05250), as in step 9 of module M00004.
3. D-Fructose 6-phosphate => D-Fructose 1,6-bisphosphate. ATP + D-Fructose 6-phosphate <=> ADP + D-Fructose 1,6-bisphosphate (R00756, EC 2.7.1.11). Catalysed by ATP-dependent phosphofructokinase / diphosphate-dependent phosphofructokinase: CIK06_20625, CIK06_25685.
4. D-Fructose 1,6-bisphosphate <=> Glycerone phosphate + D-Glyceraldehyde 3-phosphate (R01068, EC 4.1.2.13). Catalysed by fructose-bisphosphate aldolase, class II: CIK06_00795.
5. Glycerone phosphate <=> D-Glyceraldehyde 3-phosphate. D-Glyceraldehyde 3-phosphate <=> Glycerone phosphate (R01015, EC 5.3.1.1). Catalysed by triosephosphate isomerase (TIM): CIK06_19725.
6. D-Glyceraldehyde 3-phosphate <=> 3-Phospho-D-glyceroyl phosphate. D-Glyceraldehyde 3-phosphate + Orthophosphate + NAD+ <=> 3-Phospho-D-glyceroyl phosphate + NADH + H+ (R01061, EC 1.2.1.12). Catalysed by glyceraldehyde 3-phosphate dehydrogenase (phosphorylating): gap (CIK06_19735).
7. 3-Phospho-D-glyceroyl phosphate <=> 3-Phospho-D-glycerate. ATP + 3-Phospho-D-glycerate <=> ADP + 3-Phospho-D-glyceroyl phosphate (R01512, EC 2.7.2.3). Catalysed by phosphoglycerate kinase: pgk (CIK06_19730).
8. 3-Phospho-D-glycerate <=> 2-Phospho-D-glycerate. 2-Phospho-D-glycerate <=> 3-Phospho-D-glycerate (R01518, EC 5.4.2.11). Catalysed by 2,3-bisphosphoglycerate-dependent phosphoglycerate mutase: CIK06_10535, CIK06_26180.
9. 2-Phospho-D-glycerate <=> Phosphoenolpyruvate. 2-Phospho-D-glycerate <=> Phosphoenolpyruvate + H2O (R00658, EC 4.2.1.11). Catalysed by enolase 1/2/3: CIK06_04870.
10. Phosphoenolpyruvate => Pyruvate. ATP + Pyruvate <=> ADP + Phosphoenolpyruvate (R00200, EC 2.7.1.40). Catalysed by pyruvate kinase: pyk (CIK06_20045).

[Citrate cycle (TCA cycle, Krebs cycle) (module M00009, complete in this genome)]
1. Acetyl-CoA + Oxaloacetate <=> Citrate. Citrate + CoA <=> Acetyl-CoA + H2O + Oxaloacetate (R00351, EC 2.3.3.1). Catalysed by citrate synthase: CIK06_02750, CIK06_06770, CIK06_06775, CIK06_13645.
2. Citrate => Isocitrate. Citrate <=> cis-Aconitate + H2O (R01325, EC 4.2.1.3). Catalysed by aconitate hydratase A / 2-methylisocitrate dehydratase: acnA (CIK06_19530). Then: Isocitrate <=> cis-Aconitate + H2O (R01900, EC 4.2.1.3). Catalysed by aconitate hydratase A / 2-methylisocitrate dehydratase: acnA. Alternatively: Citrate <=> Isocitrate (R01324, EC 4.2.1.3). Catalysed by aconitate hydratase A / 2-methylisocitrate dehydratase: acnA.
3. Isocitrate => 2-Oxoglutarate. Isocitrate + NADP+ <=> Oxalosuccinate + NADPH + H+ (R01899, EC 1.1.1.42). Catalysed by isocitrate dehydrogenase: CIK06_04780. Then: Oxalosuccinate <=> 2-Oxoglutarate + CO2 (R00268, EC 1.1.1.42). Catalysed by isocitrate dehydrogenase: CIK06_04780. Alternatively: Isocitrate + NADP+ <=> 2-Oxoglutarate + CO2 + NADPH + H+ (R00267, EC 1.1.1.42). Catalysed by isocitrate dehydrogenase: CIK06_04780.
4. 2-Oxoglutarate + Enzyme N6-(lipoyl)lysine => [Dihydrolipoyllysine-residue succinyltransferase] S-succinyldihydrolipoyllysine. 2-Oxoglutarate + Thiamin diphosphate <=> 3-Carboxy-1-hydroxypropyl-ThPP + CO2 (R00621, EC 1.2.4.2). Catalysed by multifunctional 2-oxoglutarate metabolism enzyme: CIK06_23960. Then: 3-Carboxy-1-hydroxypropyl-ThPP + Enzyme N6-(lipoyl)lysine <=> [Dihydrolipoyllysine-residue succinyltransferase] S-succinyldihydrolipoyllysine + Thiamin diphosphate (R03316, EC 1.2.4.2). Catalysed by multifunctional 2-oxoglutarate metabolism enzyme: CIK06_23960. Alternatively: 2-Oxoglutarate + Enzyme N6-(lipoyl)lysine <=> [Dihydrolipoyllysine-residue succinyltransferase] S-succinyldihydrolipoyllysine + CO2 (R01700, EC 1.2.4.2). Catalysed by multifunctional 2-oxoglutarate metabolism enzyme: CIK06_23960.
5. [Dihydrolipoyllysine-residue succinyltransferase] S-succinyldihydrolipoyllysine => Succinyl-CoA + Enzyme N6-(dihydrolipoyl)lysine. Succinyl-CoA + Enzyme N6-(dihydrolipoyl)lysine <=> CoA + [Dihydrolipoyllysine-residue succinyltransferase] S-succinyldihydrolipoyllysine (R02570, EC 2.3.1.61). Catalysed by multifunctional 2-oxoglutarate metabolism enzyme: CIK06_23960.
6. Enzyme N6-(dihydrolipoyl)lysine => Enzyme N6-(lipoyl)lysine. Reaction R07618. No gene is listed for this step.
  Alternative to steps 4-5: 2-Oxoglutarate <=> Succinyl-CoA. 2 Reduced ferredoxin + Succinyl-CoA + CO2 + 2 H+ <=> 2 Oxidized ferredoxin + 2-Oxoglutarate + CoA (R01197, EC 1.2.7.11, 1.2.7.3). Catalysed by 2-oxoglutarate/2-oxoacid ferredoxin oxidoreductase subunit alpha: CIK06_02895; 2-oxoglutarate/2-oxoacid ferredoxin oxidoreductase subunit beta: CIK06_02890.
7. Succinyl-CoA <=> Succinate. ATP + Succinate + CoA <=> ADP + Orthophosphate + Succinyl-CoA (R00405, EC 6.2.1.5). Catalysed by succinyl-CoA synthetase alpha subunit: CIK06_04705; succinyl-CoA synthetase beta subunit: CIK06_04700.
8. Succinate <=> Fumarate. Quinone + Succinate <=> Hydroquinone + Fumarate (R02164, EC 1.3.5.1). Catalysed by succinate dehydrogenase flavoprotein subunit: sdhA (CIK06_10440), CIK06_24595; succinate dehydrogenase iron-sulfur subunit: CIK06_10435; succinate dehydrogenase cytochrome b subunit: CIK06_10445.
9. Fumarate <=> (S)-Malate. (S)-Malate <=> Fumarate + H2O (R01082, EC 4.2.1.2). Catalysed by fumarate hydratase, class I: CIK06_26755; fumarate hydratase, class II: aspA (CIK06_26750).
10. (S)-Malate <=> Oxaloacetate. (S)-Malate + NAD+ <=> Oxaloacetate + NADH + H+ (R00342, EC 1.1.1.37). Catalysed by malate dehydrogenase: mdh (CIK06_04775).

[Glyoxylate cycle (module M00012, complete in this genome)]
1. Acetyl-CoA + Oxaloacetate <=> Citrate. Reaction R00351 (CIK06_02750, CIK06_06770, CIK06_06775, CIK06_13645), as in step 1 of module M00009.
2. Citrate => cis-Aconitate. Reaction R01325 (acnA), as in step 2 of module M00009.
3. cis-Aconitate => Isocitrate. Reaction R01900 (acnA), as in step 2 of module M00009.
4. Isocitrate => Glyoxylate. Isocitrate <=> Succinate + Glyoxylate (R00479, EC 4.1.3.1). Catalysed by isocitrate/methylisocitrate lyase: CIK06_27940.
5. Acetyl-CoA + Glyoxylate <=> (S)-Malate. (S)-Malate + CoA <=> Acetyl-CoA + H2O + Glyoxylate (R00472, EC 2.3.3.9). Catalysed by malate synthase: CIK06_27945.
6. (S)-Malate <=> Oxaloacetate. Reaction R00342 (mdh), as in step 10 of module M00009.

[Cysteine biosynthesis, serine => cysteine (module M00021, complete in this genome)]
1. L-Serine => O-Acetyl-L-serine. L-Serine + Acetyl-CoA <=> O-Acetyl-L-serine + CoA (R00586, EC 2.3.1.30). Catalysed by serine O-acetyltransferase: CIK06_09665.
2. O-Acetyl-L-serine + Hydrogen sulfide => L-Cysteine. O-Acetyl-L-serine + Hydrogen sulfide <=> L-Cysteine + Acetate (R00897, EC 2.5.1.47). Catalysed by cysteine synthase: CIK06_01855, CIK06_23505.

[Phosphate acetyltransferase-acetate kinase pathway, acetyl-CoA => acetate (module M00579, complete in this genome)]
1. Acetyl-CoA <=> Acetyl phosphate. Acetyl-CoA + Orthophosphate <=> CoA + Acetyl phosphate (R00230, EC 2.3.1.8). Catalysed by phosphate acetyltransferase: CIK06_23970.
2. Acetyl phosphate <=> Acetate. ATP + Acetate <=> ADP + Acetyl phosphate (R00315, EC 2.7.2.1). Catalysed by acetate kinase: CIK06_14780, CIK06_23975.

[Reductive pentose phosphate cycle (Calvin cycle) (module M00165, partly present)]
1. CO2 + D-Ribulose 1,5-bisphosphate => 3-Phospho-D-glycerate. Reaction R00024. No gene is listed for this step.
2. 3-Phospho-D-glycerate <=> 3-Phospho-D-glyceroyl phosphate. Reaction R01512 (pgk), as in step 7 of module M00001.
3. 3-Phospho-D-glyceroyl phosphate <=> D-Glyceraldehyde 3-phosphate. Reaction R01061 (gap), as in step 6 of module M00001.
4. D-Glyceraldehyde 3-phosphate <=> Glycerone phosphate. Reaction R01015 (CIK06_19725), as in step 5 of module M00001.
5. D-Glyceraldehyde 3-phosphate + Glycerone phosphate <=> D-Fructose 1,6-bisphosphate. Reaction R01068 (CIK06_00795), as in step 4 of module M00001.
6. D-Fructose 1,6-bisphosphate => D-Fructose 6-phosphate. D-Fructose 1,6-bisphosphate + H2O <=> D-Fructose 6-phosphate + Orthophosphate (R00762, EC 3.1.3.11). Catalysed by fructose-1,6-bisphosphatase II: glpX (CIK06_24760).
7. D-Fructose 6-phosphate + D-Glyceraldehyde 3-phosphate <=> D-Erythrose 4-phosphate + D-Xylulose 5-phosphate. Reaction R01067 (CIK06_18370, CIK06_18375, CIK06_19690, CIK06_28360), as in step 8 of module M00004.
8. D-Erythrose 4-phosphate + Glycerone phosphate => Sedoheptulose 1,7-bisphosphate. Sedoheptulose 1,7-bisphosphate <=> Glycerone phosphate + D-Erythrose 4-phosphate (R01829, EC 4.1.2.13). Catalysed by fructose-bisphosphate aldolase, class II: CIK06_00795.
9. From the product of step 7: D-Erythrose 4-phosphate + D-Fructose 6-phosphate <=> Sedoheptulose 7-phosphate + D-Glyceraldehyde 3-phosphate. Reaction R08575 (tal), as in step 7 of module M00004.
10. From the product of step 8: Sedoheptulose 1,7-bisphosphate => Sedoheptulose 7-phosphate. Reaction R01845. No gene is listed for this step.
11. Sedoheptulose 7-phosphate + D-Glyceraldehyde 3-phosphate <=> D-Ribose 5-phosphate + D-Xylulose 5-phosphate. Reaction R01641 (CIK06_18370, CIK06_18375, CIK06_19690, CIK06_28360), as in step 6 of module M00004.
12. D-Ribose 5-phosphate <=> D-Ribulose 5-phosphate. Reaction R01056 (CIK06_22355), as in step 5 of module M00004.
13. From the product of step 11: D-Xylulose 5-phosphate <=> D-Ribulose 5-phosphate. Reaction R01529 (rpe), as in step 4 of module M00004.
14. D-Ribulose 5-phosphate => D-Ribulose 1,5-bisphosphate. Reaction R01523. No gene is listed for this step.

[Reductive citrate cycle (Arnon-Buchanan cycle) (module M00173, partly present)]
1. Acetyl-CoA <=> Pyruvate. 2 Reduced ferredoxin + Acetyl-CoA + CO2 + 2 H+ <=> 2 Oxidized ferredoxin + Pyruvate + CoA (R01196, EC 1.2.7.11). Catalysed by 2-oxoglutarate/2-oxoacid ferredoxin oxidoreductase subunit alpha: CIK06_02895; 2-oxoglutarate/2-oxoacid ferredoxin oxidoreductase subunit beta: CIK06_02890.
2. Pyruvate => Phosphoenolpyruvate. ATP + Pyruvate + Orthophosphate <=> AMP + Phosphoenolpyruvate + Diphosphate (R00206, EC 2.7.9.1). Catalysed by pyruvate, orthophosphate dikinase: CIK06_21820.
3. Phosphoenolpyruvate => Oxaloacetate. Orthophosphate + Oxaloacetate <=> H2O + Phosphoenolpyruvate + CO2 (R00345, EC 4.1.1.31). Catalysed by phosphoenolpyruvate carboxylase: CIK06_04825.
4. Oxaloacetate <=> (S)-Malate. Reaction R00342 (mdh), as in step 10 of module M00009.
5. (S)-Malate <=> Fumarate. Reaction R01082 (CIK06_26755, aspA), as in step 9 of module M00009.
6. Fumarate <=> Succinate. Reaction R02164 (sdhA, CIK06_24595, CIK06_10435, CIK06_10445), as in step 8 of module M00009.
7. Succinate <=> Succinyl-CoA. Reaction R00405 (CIK06_04705, CIK06_04700), as in step 7 of module M00009.
8. Succinyl-CoA <=> 2-Oxoglutarate. Reaction R01197 (CIK06_02895, CIK06_02890), as in the alternative to steps 4-5 of module M00009.
9. 2-Oxoglutarate <=> Isocitrate. Reaction R00267 (CIK06_04780), as in step 3 of module M00009.
10. Isocitrate => cis-Aconitate. Reaction R01900 (acnA), as in step 2 of module M00009.
11. cis-Aconitate => Citrate. Reaction R01325 (acnA), as in step 2 of module M00009.
12. Citrate => (3S)-Citryl-CoA. Reaction R01322. No gene is listed for this step.
13. (3S)-Citryl-CoA => Oxaloacetate + Acetyl-CoA. Reaction R00354. No gene is listed for this step.

[Formaldehyde assimilation, serine pathway (module M00346, partly present)]
1. Glycine => L-Serine. 5,10-Methylenetetrahydrofolate + Glycine + H2O <=> Tetrahydrofolate + L-Serine (R00945, EC 2.1.2.1). Catalysed by glycine hydroxymethyltransferase: glyA (CIK06_06690).
2. L-Serine => Hydroxypyruvate. Reaction R00588. No gene is listed for this step.
3. Hydroxypyruvate => D-Glycerate. D-Glycerate + NAD+ <=> Hydroxypyruvate + NADH + H+ (R01388, EC 1.1.1.29). Catalysed by glycerate dehydrogenase: CIK06_18815.
4. D-Glycerate => 2-Phospho-D-glycerate. Reaction R08572. No gene is listed for this step.
5. 2-Phospho-D-glycerate <=> Phosphoenolpyruvate. Reaction R00658 (CIK06_04870), as in step 9 of module M00001.
6. Phosphoenolpyruvate => Oxaloacetate. Reaction R00345 (CIK06_04825), as in step 3 of module M00173.
7. Oxaloacetate <=> (S)-Malate. Reaction R00342 (mdh), as in step 10 of module M00009.
8. (S)-Malate => L-Malyl-CoA. Reaction R01256. No gene is listed for this step.
9. L-Malyl-CoA <=> Glyoxylate. Reaction R00473. No gene is listed for this step.
10. Glyoxylate => Glycine. Reaction R00588. No gene is listed for this step.

[Semi-phosphorylative Entner-Doudoroff pathway, gluconate => glycerate-3P (module M00308, partly present)]
1. D-Gluconic acid => 2-Dehydro-3-deoxy-D-gluconate. Reaction R01538. No gene is listed for this step.
2. 2-Dehydro-3-deoxy-D-gluconate => 2-Dehydro-3-deoxy-6-phospho-D-gluconate. ATP + 2-Dehydro-3-deoxy-D-gluconate <=> ADP + 2-Dehydro-3-deoxy-6-phospho-D-gluconate (R01541, EC 2.7.1.45). Catalysed by 2-dehydro-3-deoxygluconokinase: CIK06_15345, CIK06_25840.
3. 2-Dehydro-3-deoxy-6-phospho-D-gluconate <=> D-Glyceraldehyde 3-phosphate + Pyruvate (R05605, EC 4.1.2.14). Catalysed by 2-dehydro-3-deoxyphosphogluconate aldolase / (4S)-4-hydroxy-2-oxoglutarate aldolase: CIK06_15350, CIK06_25845.
4. D-Glyceraldehyde 3-phosphate <=> 3-Phospho-D-glyceroyl phosphate. Reaction R01061 (gap), as in step 6 of module M00001.
5. 3-Phospho-D-glyceroyl phosphate <=> 3-Phospho-D-glycerate. Reaction R01512 (pgk), as in step 7 of module M00001.

[Propanoyl-CoA metabolism, propanoyl-CoA => succinyl-CoA (module M00741, partly present)]
1. Propanoyl-CoA => (S)-Methylmalonyl-CoA. ATP + Propanoyl-CoA + HCO3- <=> ADP + Orthophosphate + (S)-Methylmalonyl-CoA (R01859, EC 6.4.1.3). Catalysed by propionyl-CoA carboxylase beta subunit: CIK06_17835; acetyl-CoA/propionyl-CoA/long-chain acyl-CoA carboxylase, biotin carboxylase, biotin carboxyl carrier protein: CIK06_24925; acetyl-CoA/propionyl-CoA carboxylase carboxyl transferase subunit: CIK06_21370; propionyl-CoA/long-chain acyl-CoA carboxylase carboxyl transferase subunit: CIK06_24850.
2. (S)-Methylmalonyl-CoA => (R)-Methylmalonyl-CoA. (R)-Methylmalonyl-CoA <=> (S)-Methylmalonyl-CoA (R02765, EC 5.1.99.1). Catalysed by methylmalonyl-CoA/ethylmalonyl-CoA epimerase: CIK06_16835, mce (CIK06_23025).
3. (R)-Methylmalonyl-CoA <=> Succinyl-CoA (R00833, EC 5.4.99.2). Catalysed by methylmalonyl-CoA mutase, N-terminal domain: CIK06_24995.

[Glycine cleavage system (module M00621, partly present)]
1. Glycine + Lipoylprotein <=> [Protein]-S8-aminomethyldihydrolipoyllysine + CO2 (R03425, EC 1.4.4.2). Catalysed by glycine cleavage system P protein (glycine dehydrogenase): gcvP (CIK06_14415).
2. [Protein]-S8-aminomethyldihydrolipoyllysine + Tetrahydrofolate <=> Dihydrolipoylprotein + 5,10-Methylenetetrahydrofolate + Ammonia (R04125, EC 2.1.2.10). Catalysed by glycine cleavage system T protein (aminomethyltransferase): gcvT (CIK06_20895).
3. Dihydrolipoylprotein => Lipoylprotein. Reaction R03815. No gene is listed for this step.
4. From the substrate of step 2: Glycine + Tetrahydrofolate => Ammonia + 5,10-Methylenetetrahydrofolate. Glycine + Tetrahydrofolate + NAD+ <=> 5,10-Methylenetetrahydrofolate + Ammonia + CO2 + NADH + H+ (R01221, EC 1.4.1.27). Catalysed by glycine cleavage system P protein (glycine dehydrogenase): gcvP; glycine cleavage system T protein (aminomethyltransferase): gcvT; glycine cleavage system H protein: gcvH (CIK06_14460).

[Serine biosynthesis, glycerate-3P => serine (module M00020, partly present)]
1. 3-Phospho-D-glycerate => 3-Phosphonooxypyruvate. 3-Phospho-D-glycerate + NAD+ <=> 3-Phosphonooxypyruvate + NADH + H+ (R01513, EC 1.1.1.95). Catalysed by D-3-phosphoglycerate dehydrogenase / 2-oxoglutarate reductase: CIK06_06765, CIK06_17530.
2. 3-Phosphonooxypyruvate => O-Phospho-L-serine. O-Phospho-L-serine + 2-Oxoglutarate <=> 3-Phosphonooxypyruvate + L-Glutamate (R04173, EC 2.6.1.52). Catalysed by phosphoserine aminotransferase: CIK06_02745.
3. O-Phospho-L-serine => L-Serine. Reaction R00582. No gene is listed for this step.

[Further reactions]
  Acetyl-CoA => Malonyl-CoA. ATP + Acetyl-CoA + HCO3- <=> ADP + Orthophosphate + Malonyl-CoA (R00742, EC 6.4.1.2). Catalysed by acetyl-CoA carboxylase, biotin carboxylase subunit: CIK06_00345, CIK06_14885, CIK06_25460; acetyl-CoA carboxylase biotin carboxyl carrier protein: accB (CIK06_14890), CIK06_24100, CIK06_25465; acetyl-CoA/propionyl-CoA/long-chain acyl-CoA carboxylase, biotin carboxylase, biotin carboxyl carrier protein: CIK06_24925; acetyl-CoA/propionyl-CoA carboxylase carboxyl transferase subunit: CIK06_21370.
  Crotonoyl-CoA <=> (S)-3-Hydroxybutanoyl-CoA. (S)-3-Hydroxybutanoyl-CoA <=> Crotonoyl-CoA + H2O (R03026, EC 4.2.1.150). Catalysed by short-chain-enoyl-CoA hydratase: CIK06_01065.
  Acetoacetyl-CoA <=> Acetyl-CoA. 2 Acetyl-CoA <=> CoA + Acetoacetyl-CoA (R00238, EC 2.3.1.9). Catalysed by acetyl-CoA C-acetyltransferase: CIK06_00935, CIK06_04970, CIK06_23020.
  (2S)-Ethylmalonyl-CoA <=> (2R)-Ethylmalonyl-CoA (R09979, EC 5.1.99.1). Catalysed by methylmalonyl-CoA/ethylmalonyl-CoA epimerase: CIK06_16835, mce.
  (S)-Malate <=> Pyruvate. (S)-Malate + NAD+ <=> Pyruvate + CO2 + NADH + H+ (R00214, EC 1.1.1.38). Catalysed by malate dehydrogenase (oxaloacetate-decarboxylating): CIK06_07935, CIK06_24010.
  Acetate => Acetyl-CoA. ATP + Acetate + CoA <=> AMP + Diphosphate + Acetyl-CoA (R00235, EC 6.2.1.1). Catalysed by acetyl-CoA synthetase: CIK06_01270, acs (CIK06_02180).
  10-Formyltetrahydrofolate => 5,10-Methenyltetrahydrofolate. 5,10-Methenyltetrahydrofolate + H2O <=> 10-Formyltetrahydrofolate + H+ (R01655, EC 3.5.4.9). Catalysed by methylenetetrahydrofolate dehydrogenase (NADP+) / methenyltetrahydrofolate cyclohydrolase: CIK06_04770, CIK06_19515.
  5,10-Methenyltetrahydrofolate => 5,10-Methylenetetrahydrofolate. 5,10-Methylenetetrahydrofolate + NADP+ <=> 5,10-Methenyltetrahydrofolate + NADPH (R01220, EC 1.5.1.5). Catalysed by methylenetetrahydrofolate dehydrogenase (NADP+) / methenyltetrahydrofolate cyclohydrolase: CIK06_04770, CIK06_19515.
  5,10-Methylenetetrahydrofolate => 5-Methyltetrahydrofolate. 5-Methyltetrahydrofolate + NAD+ <=> 5,10-Methylenetetrahydrofolate + NADH + H+ (R07168, EC 1.5.1.54). Catalysed by methylenetetrahydrofolate reductase (NADH): metF (CIK06_20540).
  D-Ribose 5-phosphate <=> 5-Phospho-alpha-D-ribose 1-diphosphate. ATP + D-Ribose 5-phosphate <=> AMP + 5-Phospho-alpha-D-ribose 1-diphosphate (R01049, EC 2.7.6.1). Catalysed by ribose-phosphate pyrophosphokinase: CIK06_03670, CIK06_24175.
  (Z)-But-2-ene-1,2,3-tricarboxylate <=> (2S,3R)-3-Hydroxybutane-1,2,3-tricarboxylate. (2S,3R)-3-Hydroxybutane-1,2,3-tricarboxylate <=> (Z)-But-2-ene-1,2,3-tricarboxylate + H2O (R04425, EC 4.2.1.99). Catalysed by aconitate hydratase A / 2-methylisocitrate dehydratase: acnA.
  Pyruvate => Acetyl-CoA. Pyruvate + CoA + NAD+ <=> Acetyl-CoA + CO2 + NADH + H+ (R00209, EC 1.2.1.104). Catalysed by pyruvate dehydrogenase E1 component: aceE (CIK06_21285); pyruvate dehydrogenase E2 component (dihydrolipoyllysine-residue acetyltransferase): sucB (CIK06_20915).
  (S)-3-Hydroxybutanoyl-CoA <=> Acetoacetyl-CoA. (S)-3-Hydroxybutanoyl-CoA + NADP+ <=> Acetoacetyl-CoA + NADPH + H+ (R01976, EC 1.1.1.157). Catalysed by 3-hydroxybutyryl-CoA dehydrogenase: CIK06_01060, CIK06_23160, CIK06_23210.
  2-Oxoglutarate => Succinyl-CoA. 2-Oxoglutarate + CoA + NAD+ <=> Succinyl-CoA + CO2 + NADH + H+ (R08549, EC 1.2.1.105). Catalysed by multifunctional 2-oxoglutarate metabolism enzyme: CIK06_23960.
  alpha-D-Glucose 6-phosphate <=> beta-D-Fructose 6-phosphate (R02740, EC 5.3.1.9). Catalysed by glucose-6-phosphate isomerase: CIK06_10110, CIK06_19700; glucose/mannose-6-phosphate isomerase: CIK06_05250.
  L-Serine => Ammonia + Pyruvate. L-Serine <=> Pyruvate + Ammonia (R00220, EC 4.3.1.17, 4.3.1.19). Catalysed by L-serine dehydratase: CIK06_02795; threonine dehydratase: CIK06_01725, CIK06_05055.
  Formate => CO2. Formate + NAD+ <=> H+ + CO2 + NADH (R00519, EC 1.17.1.9). Catalysed by formate dehydrogenase major subunit: CIK06_14550; formate dehydrogenase iron-sulfur subunit: CIK06_14540.
  Dimethylamine => Methylamine. Dimethylamine + H2O + Electron-transferring flavoprotein <=> Methylamine + Formaldehyde + Reduced electron-transferring flavoprotein (R01588, EC 1.5.8.1). Catalysed by dimethylamine/trimethylamine dehydrogenase: CIK06_05545.
  Trimethylamine => Dimethylamine. Trimethylamine + H2O + Electron-transferring flavoprotein <=> Dimethylamine + Formaldehyde + Reduced electron-transferring flavoprotein (R02511, EC 1.5.8.2). Catalysed by dimethylamine/trimethylamine dehydrogenase: CIK06_05545.
  D-Gluconic acid => 6-Phospho-D-gluconate. ATP + D-Gluconic acid <=> ADP + 6-Phospho-D-gluconate (R01737, EC 2.7.1.12). Catalysed by gluconokinase: CIK06_19025.

[Other genes on the map]
  CIK06_23740: hypothetical protein [K03417; EC 4.1.3.30]
  CIK06_03890: theronine dehydrogenase [K22969; EC 1.1.1.47]

[Modules complete in this genome]
  Cysteine biosynthesis, serine => cysteine (M00021)
  Citrate cycle, first carbon oxidation, oxaloacetate => 2-oxoglutarate (M00010)
  Citrate cycle, second carbon oxidation, 2-oxoglutarate => oxaloacetate (M00011)
  Glyoxylate cycle (M00012)
  Glycolysis, core module involving three-carbon compounds (M00002)
  Pentose phosphate pathway (Pentose phosphate cycle) (M00004)
  PRPP biosynthesis, ribose-5P => PRPP (M00005)
  Pentose phosphate pathway, oxidative phase, glucose-6P => ribulose-5P (M00006)
  Glycolysis (Embden-Meyerhof pathway), glucose => pyruvate (M00001)
  Pentose phosphate pathway, non-oxidative phase, fructose-6P => ribose-5P (M00007)
  Citrate cycle (TCA cycle, Krebs cycle) (M00009)
  Phosphate acetyltransferase-acetate kinase pathway, acetyl-CoA => acetate (M00579)
  CAM (Crassulacean acid metabolism), dark (M00168)
